GCF_009876415.1 (pascalaldo/bigg_models_data): Pentose phosphate pathway
Organism: an organism or community that the file does not name
15 reactions and 40 genes.
The model file names no subsystems; reactions are grouped by the subsystem or pathway that their identifiers have in BiGG, VMH, KEGG or MetaCyc, so a group may be only a fragment of its pathway.

reaction | equation | compartment | EC | gene rule | PMID
Glucose 6-phosphate dehydrogenase | D-Glucose 6-phosphate + NADP+ <=> 6-phospho-D-glucono-1,5-lactone + H+ + NADPH | cytosol | 1.1.1.363, 1.1.1.49 | CLOINNGCF_009876415_17675 | -
6-phosphogluconolactonase | 6-phospho-D-glucono-1,5-lactone + H2O => 6-Phospho-D-gluconate + H+ | cytosol | 3.1.1.31 | CLOINNGCF_009876415_03235 or CLOINNGCF_009876415_17685 | -
6-phosphogluconate dehydratase | 6-Phospho-D-gluconate => 2-Dehydro-3-deoxy-D-gluconate 6-phosphate + H2O | cytosol | 4.2.1.12 | CLOINNGCF_009876415_16045 | -
2-dehydro-3-deoxy-phosphogluconate aldolase | 2-Dehydro-3-deoxy-D-gluconate 6-phosphate => Glyceraldehyde 3-phosphate + Pyruvate | cytosol | 4.1.2.14, 4.1.2.55 | CLOINNGCF_009876415_01610 or CLOINNGCF_009876415_06645 or CLOINNGCF_009876415_06730 or CLOINNGCF_009876415_17475 or CLOINNGCF_009876415_18240 | -
Transaldolase | Glyceraldehyde 3-phosphate + Sedoheptulose 7-phosphate <=> D-Erythrose 4-phosphate + D-Fructose 6-phosphate | cytosol | 2.2.1.2 | CLOINNGCF_009876415_02865 or CLOINNGCF_009876415_03955 or CLOINNGCF_009876415_06360 | -
Sedoheptulose 1,7-bisphosphate D-glyceraldehyde-3-phosphate-lyase | Sedoheptulose 1,7-bisphosphate <=> Dihydroxyacetone phosphate + D-Erythrose 4-phosphate | cytosol | 4.1.2.13 | CLOINNGCF_009876415_00635 or CLOINNGCF_009876415_00795 or CLOINNGCF_009876415_06690 or CLOINNGCF_009876415_13360 or CLOINNGCF_009876415_15490 or CLOINNGCF_009876415_21285 | -
Transketolase | D-Erythrose 4-phosphate + D-Xylulose 5-phosphate <=> D-Fructose 6-phosphate + Glyceraldehyde 3-phosphate | cytosol | 2.2.1.1 | CLOINNGCF_009876415_04240 or CLOINNGCF_009876415_04245 or CLOINNGCF_009876415_12445 or CLOINNGCF_009876415_12450 or CLOINNGCF_009876415_20070 or (CLOINNGCF_009876415_20065 and CLOINNGCF_009876415_20070) | -
Transketolase | Alpha-D-Ribose 5-phosphate + D-Xylulose 5-phosphate <=> Glyceraldehyde 3-phosphate + Sedoheptulose 7-phosphate | cytosol | 2.2.1.1 | CLOINNGCF_009876415_04240 or CLOINNGCF_009876415_04245 or CLOINNGCF_009876415_12450 or CLOINNGCF_009876415_20070 or (CLOINNGCF_009876415_20065 and CLOINNGCF_009876415_20070) | -
Phosphofructokinase (s7p) | ATP + Sedoheptulose 7-phosphate => ADP + H+ + Sedoheptulose 1,7-bisphosphate | cytosol | 2.7.1.11 | CLOINNGCF_009876415_07980 or CLOINNGCF_009876415_15275 | -
Phosphogluconate dehydrogenase | 6-Phospho-D-gluconate + NADP+ => CO2 + NADPH + D-Ribulose 5-phosphate | cytosol | 1.1.1.351, 1.1.1.44 | CLOINNGCF_009876415_01580 or CLOINNGCF_009876415_17680 | -
Ribulose 5-phosphate 3-epimerase | D-Ribulose 5-phosphate <=> D-Xylulose 5-phosphate | cytosol | 5.1.3.1 | CLOINNGCF_009876415_01510 or CLOINNGCF_009876415_06785 or CLOINNGCF_009876415_12070 or CLOINNGCF_009876415_13305 or CLOINNGCF_009876415_13525 | -
Ribose-5-phosphate isomerase | Alpha-D-Ribose 5-phosphate <=> D-Ribulose 5-phosphate | cytosol | 5.3.1.6 | CLOINNGCF_009876415_01175 or CLOINNGCF_009876415_08325 or CLOINNGCF_009876415_11695 or CLOINNGCF_009876415_17670 or CLOINNGCF_009876415_19590 | -
Glucose 6 phosphate isomerase | D-Glucose 6-phosphate <=> Beta D glucose 6 phosphate | cytosol | 5.1.3.15, 5.3.1.9 | CLOINNGCF_009876415_12255 | -
Beta-D-Glucose-6-phosphate NADP+ 1-oxoreductase | Beta D glucose 6 phosphate + NADP+ => 6-phospho-D-glucono-1,5-lactone + H+ + NADPH | cytosol | 1.1.1.363, 1.1.1.49 | CLOINNGCF_009876415_17675 | -
PPM2_2 | 2-deoxy-alpha-D-ribose 1-phosphate => 2-Deoxy-D-ribose 5-phosphate + 2 H+ | cytosol | - | CLOINNGCF_009876415_17310 | -

Genes: CLOINNGCF_009876415_01610, CLOINNGCF_009876415_06645, CLOINNGCF_009876415_06730, CLOINNGCF_009876415_17475, CLOINNGCF_009876415_18240, CLOINNGCF_009876415_16045, CLOINNGCF_009876415_00635, CLOINNGCF_009876415_00795, CLOINNGCF_009876415_06690, CLOINNGCF_009876415_13360, CLOINNGCF_009876415_15490, CLOINNGCF_009876415_21285, CLOINNGCF_009876415_17675, CLOINNGCF_009876415_12255, CLOINNGCF_009876415_01580, CLOINNGCF_009876415_17680, CLOINNGCF_009876415_07980, CLOINNGCF_009876415_15275, CLOINNGCF_009876415_03235, CLOINNGCF_009876415_17685, CLOINNGCF_009876415_17310, CLOINNGCF_009876415_01510, CLOINNGCF_009876415_06785, CLOINNGCF_009876415_12070, CLOINNGCF_009876415_13305, CLOINNGCF_009876415_13525, CLOINNGCF_009876415_01175, CLOINNGCF_009876415_08325, CLOINNGCF_009876415_11695, CLOINNGCF_009876415_17670, CLOINNGCF_009876415_19590, CLOINNGCF_009876415_02865, CLOINNGCF_009876415_03955, CLOINNGCF_009876415_06360, CLOINNGCF_009876415_04240, CLOINNGCF_009876415_04245, CLOINNGCF_009876415_12450, CLOINNGCF_009876415_20070, CLOINNGCF_009876415_20065, CLOINNGCF_009876415_12445